RNA degradation - Pseudarthrobacter sp. L1SW
KEGG pathway psls03018
Organism: Pseudarthrobacter sp. L1SW (Prokaryotes > Bacteria > Actinomycetota > Pseudarthrobacter)
The steps and any description are KEGG's general ones. This genome's genes are matched to them by orthology.
Only part of this genome's gene assignments is listed here.
Class: Genetic Information Processing > Folding, sorting and degradation

Genes
KTR40_13550: RNA degradosome polyphosphate kinase [K00937; EC 2.7.4.1]
KTR40_06840: polyribonucleotide nucleotidyltransferase [K00962; EC 2.7.7.8]
eno (KTR40_05615): (GenBank) phosphopyruvate hydratase [K01689; EC 4.2.1.11]
rho (KTR40_11740): transcription termination factor Rho [K03628]
KTR40_03430: RecQ family ATP-dependent DNA helicase [K03654; EC 5.6.2.4]
KTR40_04420: RecQ family ATP-dependent DNA helicase [K03654; EC 5.6.2.4]
dnaK (KTR40_17475): molecular chaperone DnaK [K04043]
groL (KTR40_03865): (GenBank) chaperonin GroEL [K04077; EC 5.6.1.7]
groL (KTR40_12945): (GenBank) chaperonin GroEL [K04077; EC 5.6.1.7]
KTR40_13690: DEAD/DEAH box helicase [K05592; EC 5.6.2.7]
KTR40_10695: Rne/Rng family ribonuclease [K08300; EC 3.1.26.12]
